Sulfur metabolism in Escherichia coli EC1848
Subsystem of AGORA2 Escherichia coli EC1848, a genome-scale metabolic model of Escherichia coli EC1848, version 2.01. It holds 12 reactions and 21 genes.

1. S-Alkyl-L-cysteine S-oxide alkyl-sulfenate-lyase
   S-Alkyl-L-cysteine S-oxide ⇌ 2-aminoacrylic acid + Alkyl sulfenate  (cytosol)
   Genes: WP_001302355.1 or BC05_RS06315

2. thiol-containing-reductant:hydroperoxide oxidoreductase
   2 Aryl thiol + Hydroperoxide ⇌ Water + alcohol + Oxidized thiol-containing reductant (R-S-S-R)  (cytosol)
   Genes: WP_001068682.1 or WP_000152320.1

3. S-Methyl-3-phospho-1-thio-D-glycerate phosphohydrolase
   Water + S-Methyl-3-phospho-1-thio-D-glycerate ⇌ proton + S-Methyl-1-thio-D-glycerate + hydrogenphosphate  (cytosol)
   Genes: WP_000032691.1 or BC05_RS04685

4. Sulfoacetaldehyde acetyltransferase, EC 2.3.3.15
   hydrogenphosphate + Sulfoacetaldehyde → Acetyl phosphate + proton + Sulfite  (cytosol)
   Genes: WP_001285914.1 or BC05_RS22205

5. sulfite reductase (NADPH2), EC 1.8.1.2
   5 proton + 3 Nicotinamide adenine dinucleotide phosphate - reduced + Sulfite → 3 Water + Hydrogen sulfide + 3 Nicotinamide adenine dinucleotide phosphate  (cytosol)
   Genes: 1005543.3.3751_14.peg or 1005543.3.3752_15.peg

6. Thiosulfate thiol sulfurtransferase
   2 Reduced glutathione + thiosulfate(2-) ⇌ Oxidized glutathione + Hydrogen sulfide + Sulfite  (cytosol)
   Genes: WP_000144581.1

7. Thiosulfate Sulfurtransferase, EC 2.8.1.1
   hydrogen cyanide + thiosulfate(2-) ⇌ proton + Sulfite + thiocyanate  (cytosol)
   Genes: BC05_RS04485

8. Sulfate adenyltransferase, EC 2.7.7.4
   ATP + GTP + Water + sulfate → 5-adenylyl sulfate(2-) + GDP + hydrogenphosphate + Diphosphate  (cytosol)
   Genes: BC05_RS07650 and (BC05_RS07645 or WP_000372111.1)

9. Taurine dioxygenase, EC 1.14.11.17
   2-Oxoglutarate + O2 + Taurine → Aminoacetaldehyde + Carbon dioxide + proton + Sulfite + Succinate  (cytosol)
   Genes: BC05_RS22030

10. FMN-dependent monooxygenase taurine
   Reduced FMN + O2 + Taurine → Aminoacetaldehyde + FMN + Water + proton + Sulfite  (cytosol)
   Genes: WP_000055981.1 or BC05_RS19095

11. AMP,sulfite:thioredoxin-disulfide oxidoreductase(adenosine-5-phosphosulfate-forming), EC 1.8.4.10
   Water + Phosphoadenosine phosphosulfate + Reduced thioredoxin → AMP + 2 proton + hydrogenphosphate + Sulfite + Oxidized thioredoxin  (cytosol)
   Genes: unknown gene and BC05_RS07595

12. Thioredoxin reductase (EC 1.8.1.9)
   proton + Nicotinamide adenine dinucleotide phosphate - reduced + Oxidized thioredoxin ⇌ Nicotinamide adenine dinucleotide phosphate + Reduced thioredoxin  (cytosol)
   Genes: BC05_RS19320 or WP_000537418.1